Glycine, serine, alanine, and threonine metabolism in an organism or community that the file does not name
Subsystem of MegaModel for ASV00001;seqs=10697401;samples=1978 from 2 members (ModelSEED/MicrobiomeNotebooks), a genome-scale metabolic model of an organism or community that the file does not name. It holds 4 reactions and 13 genes.
The model file names no subsystems; reactions are grouped by the subsystem or pathway that their identifiers have in BiGG, VMH, KEGG or MetaCyc, so a group may be only a fragment of its pathway.

1. aspartate kinase, irreversible
   L-aspartate + ATP => 4-Phospho-L-aspartate + ADP  (cytosol)
   Genes: ADH70_RS10590 or ADH70_RS03315

2. homoserine dehydrogenase (NADH), EC 1.1.1.3
   L-homoserine + NAD+ <=> L-Aspartate 4-semialdehyde + H+ + NADH  (cytosol)
   Genes: ADH70_RS21450 or ADH70_RS08690

3. 3-Phospho-D-glycerateNAD+ 2-oxidoreductase, EC 1.1.1.95
   3-Phospho-D-glycerate + NAD+ <=> 3-phosphonatooxypyruvate(3-) + H+ + NADH  (cytosol)
   Genes: ADH70_RS18665 or ADH70_RS10955 or ADH70_RS02520 or ADH70_RS13170 or ADH70_RS10470 or ADH70_RS11005 or ADH70_RS17830

4. Threonine Aldolase, EC 4.1.2.5
   L-threonine <=> Acetaldehyde + Glycine  (cytosol)
   Genes: ADH70_RS19610 or ADH70_RS15835

Genes: ADH70_RS10590, ADH70_RS03315, ADH70_RS21450, ADH70_RS08690, ADH70_RS18665, ADH70_RS10955, ADH70_RS02520, ADH70_RS13170, ADH70_RS10470, ADH70_RS11005, ADH70_RS17830, ADH70_RS19610, ADH70_RS15835